A KEGG organism pathway
Organism: Bifidobacterium adolescentis BBMN23 (Prokaryotes > Bacteria > Actinomycetota > Bifidobacterium)
Genes are placed on KEGG's reference pathway by orthology. The organism may not use every step.
Only part of this genome's gene assignments is listed here.

## Interactions and regulation (reference wiring, genes placed by orthology)
Orthophosphate is linked to BBMN23_0304 [senX3]/BBMN23_0412 [senX3] (relation type not given).

## Genes
BBMN23_0126: protein-pII uridylyltransferase [K00990; EC 2.7.7.59]
BBMN23_1714: alkaline phosphatase [K01077; EC 3.1.3.1]
BBMN23_1082: glutamine synthetase 1 [K01915; EC 6.3.1.2]
BBMN23_1276: glutamine synthetase 2 [K01915; EC 6.3.1.2]
BBMN23_0148: hypothetical protein [K02283; EC 7.4.2.8]
BBMN23_0001: chromosomal replication initiator protein DnaA [K02313]
BBMN23_0304: sensor protein [K07768; EC 2.7.13.3]
BBMN23_0412: sensor protein [K07768; EC 2.7.13.3]
BBMN23_0689: hypothetical protein [K14205; EC 2.3.2.3]
BBMN23_0422: low molecular weight protein-tyrosine-phosphatase [K25307; EC 3.1.3.48]
BBMN23_1500: Low molecular weight protein-tyrosine-phosphatase Wzb [K25307; EC 3.1.3.48]

The pathway described above: Two-component system - Bifidobacterium adolescentis BBMN23
KEGG pathway bado02020
Class: Environmental Information Processing > Signal transduction
